phosphatidylcholine biosynthesis I in an organism or community that the file does not name
Subsystem of GCA_042849935.1 (dienerlab/2026_strain_course), a genome-scale metabolic model of an organism or community that the file does not name. It holds 3 reactions and 1 gene.

- ATP + Choline → H+ + ADP + Phosphocholine in the cytosol. ATP:choline phosphotransferase (EC 2.7.1.32), encoded by BAABZL010000001_1_628.
- CTP + Phosphocholine ⇌ PPi + CDPcholine in the cytosol. CTP:choline-phosphate cytidylyltransferase (EC 2.7.7.15), encoded by BAABZL010000001_1_628.
- CTP + 2-Trimethylaminoethylphosphonate ⇌ PPi + CMP-2-trimethylaminoethylphosphonate in the cytosol. CTP:choline-phosphate cytidylyltransferase (EC 2.7.7.15), encoded by BAABZL010000001_1_628.